One subsystem of Cherry (AsaLap/PlantGEMs), a genome-scale metabolic model of an organism or community that the file does not name: 12 reactions and 29 genes.

1. acetyl-CoA C-acyltransferase, putative / 3-ketoacyl-CoA thiolase, putative, EC 2.3.1.9
   2 Acetyl-CoA ⇌ Acetoacetyl-CoA + CoA_m  (mitochondrion)
   Genes: mRNA:PAV03_REGINAg0168521

2. acetyl-CoA C-acyltransferase, putative / 3-ketoacyl-CoA thiolase, putative, EC 2.3.1.9
   2 Acetyl-CoA ⇌ Acetoacetyl-CoA + CoA  (compartment p)
   Genes: mRNA:PAV03_REGINAg0168521

3. acetyl-CoA C-acyltransferase, putative / 3-ketoacyl-CoA thiolase, putative, EC 2.3.1.9
   2 Acetyl-CoA ⇌ CoA_x + Acetoacetyl-CoA  (compartment x)
   Genes: mRNA:PAV03_REGINAg0168521

4. glutamate decarboxylase 2 (GAD 2), EC 4.1.1.15, 4.1.1.19
   L-Glutamate_c → 4-Aminobutanoate + CO2_c  (cytosol)
   Genes: mRNA:PAV03_REGINAg0140481 or mRNA:PAV03_REGINAg0140491 or mRNA:PAV05_REGINAg0262071 or mRNA:PAV01_REGINAg0050461 or mRNA:PAV08_REGINAg0375261 or mRNA:PAV05_REGINAg0262071 or mRNA:PAV03_REGINAg0140481 or mRNA:PAV03_REGINAg0140491 or mRNA:PAV01_REGINAg0050461 or mRNA:PAV08_REGINAg0375261 or mRNA:PAV03_REGINAg0140491 or mRNA:PAV03_REGINAg0140481 or mRNA:PAV05_REGINAg0262071 or mRNA:PAV01_REGINAg0050461

5. hydroxymethylglutaryl-CoA lyase, putative / 3-hydroxy-3-methylglutarate-CoA lyase, putative / HMG-CoA lyase, putative, EC 4.1.3.4
   (S)-3-Hydroxy-3-methylglutaryl-CoA ⇌ Acetoacetate + Acetyl-CoA  (cytosol)
   Genes: mRNA:PAV04_REGINAg0225611

6. acetyl-CoA C-acyltransferase, putative / 3-ketoacyl-CoA thiolase, putative, EC 2.3.1.16, 2.3.1.9
   2 Acetyl-CoA ⇌ Acetoacetyl-CoA + CoA_c  (cytosol)
   Genes: mRNA:PAV01_REGINAg0000441 or mRNA:PAV08_REGINAg0394171 or mRNA:PAV01_REGINAg0000441 or mRNA:PAV08_REGINAg0394171 or mRNA:PAV03_REGINAg0168521 or mRNA:PAV08_REGINAg0394171 or mRNA:PAV01_REGINAg0000441

7. 3-hydroxybutyryl-CoA dehydrogenase, putative, EC 1.1.1.157
   (S)-3-Hydroxybutanoyl-CoA + NADP+ ⇌ Acetoacetyl-CoA + NADPH + H+_c  (cytosol)
   Genes: mRNA:000223F_QUIVER_OBJg0428901

8. D-lactate dehydrogenase (D-LCR) (DLD) family, EC 1.1.1.4
   (R)-Acetoin + NADH + H+_c → (R,R)-Butane-2,3-diol + NAD+  (cytosol)
   Genes: mRNA:PAV07_REGINAg0333991

9. enoyl-CoA hydratase/isomerase family protein, EC 4.2.1.17
   Crotonoyl-CoA + H2O_x ⇌ (S)-3-Hydroxybutanoyl-CoA  (compartment x)
   Genes: mRNA:PAV01_REGINAg0018001 or mRNA:PAV01_REGINAg0015491 or mRNA:PAV05_REGINAg0238161 or mRNA:PAV01_REGINAg0018001

10. aldehyde dehydrogenase, mitochondrial (ALDH3), EC 1.2.1.3
   3-Butyn-1-al + NAD+ + H2O_c → 3-Butynoate + NADH  (cytosol)
   Genes: mRNA:PAV07_REGINAg0349501 or mRNA:PAV05_REGINAg0253161 or mRNA:PAV01_REGINAg0039491 or mRNA:PAV07_REGINAg0353961 or mRNA:PAV01_REGINAg0070611

11. pyruvate dehydrogenase E1 component alpha subunit, chloroplast, EC 1.2.4.1, 2.2.1.6, 4.1.1.1
   Thiamin diphosphate_c + Pyruvate_c → 2-(alpha-Hydroxyethyl)thiamine diphosphate + CO2_c  (cytosol)
   Genes: mRNA:PAV02_REGINAg0120021 or mRNA:PAV01_REGINAg0040631 or mRNA:PAV04_REGINAg0195421 or mRNA:000387F_QUIVER_OBJg0446981 or mRNA:PAV01_REGINAg0040631 or mRNA:PAV04_REGINAg0195421 or mRNA:000387F_QUIVER_OBJg0446981 or mRNA:PAV08_REGINAg0359611 or mRNA:PAV05_REGINAg0230211 or mRNA:PAV06_REGINAg0269461 or mRNA:000579F_QUIVER_OBJg0464441 or mRNA:PAV06_REGINAg0304141 or mRNA:PAV06_REGINAg0269461 or mRNA:000579F_QUIVER_OBJg0464441 or mRNA:PAV06_REGINAg0304141 or mRNA:PAV06_REGINAg0269461 or mRNA:000579F_QUIVER_OBJg0464441 or mRNA:PAV06_REGINAg0304141 or mRNA:PAV01_REGINAg0034781 or mRNA:PAV06_REGINAg0269461 or mRNA:000579F_QUIVER_OBJg0464441 or mRNA:PAV06_REGINAg0304141

12. acetolactate synthase, chloroplast / acetohydroxy-acid synthase (ALS), EC 2.2.1.6
   2-(alpha-Hydroxyethyl)thiamine diphosphate + Pyruvate_c → 2-Acetolactate + Thiamin diphosphate_c  (cytosol)
   Genes: mRNA:PAV08_REGINAg0359611 or mRNA:PAV05_REGINAg0230211

Subsystem: Butanoate metabolism